One subsystem of AGORA2 Acinetobacter baumannii TCDC AB0715, a genome-scale metabolic model of Acinetobacter baumannii TCDC AB0715, version 2.01: 3 reactions and 1 gene.

1. Myo-Inositol 1-Phosphatase, EC 3.1.3.25
   H2O + 1D-myo-inositol 1-phosphate(2-) -> myo-inositol + phosphate  (cytosol)
   Genes: Acinetobacter_baumannii_TCDC_AB0715__.RAST.CDS.3672

2. Myo-Inositol 3-Phosphatase, EC 3.1.3.25
   H2O + 1D-myo-inositol 3-phosphate(2-) -> myo-inositol + phosphate  (cytosol)
   Genes: Acinetobacter_baumannii_TCDC_AB0715__.RAST.CDS.3672

3. Myo-Inositol 4-Phosphatase, EC 3.1.3.25
   H2O + 1D-myo-inositol 4-phosphate(2-) -> myo-inositol + phosphate  (cytosol)
   Genes: Acinetobacter_baumannii_TCDC_AB0715__.RAST.CDS.3672

Subsystem: Inositol phosphate metabolism